One subsystem of Mergem of Mus musculus translated to metanetx (mergem v1.1.0) (natJimenez/eukaryo_methods), a genome-scale metabolic model of an organism or community that the file does not name: 46 reactions and 37 genes.
The model file names no subsystems; reactions are grouped by the subsystem or pathway that their identifiers have in BiGG, VMH, KEGG or MetaCyc, so a group may be only a fragment of its pathway.

1. Arachidonate 12-lipoxygenase
   Arachidonate + Oxygen → 12-Hydroperoxyeicosa-5,8,10,14-tetraenoate  (cytoplasm)
   Genes: 100764620

2. Arachidonate 15-lipoxygenase, EC 1.13.11.33
   Arachidonate + Oxygen → 15S-Hydroperoxyeicosatetraenoate  (cytoplasm)
   Genes: 100754473

3. Arachidonate 5-lipoxygenase, EC 1.13.11.34
   Arachidonate + Oxygen → 5(S)-Hydroperoxyeicosatetraenoic Acid  (cytoplasm)
   Genes: 100772492

4. Arachidonate 5-lipoxygenase, EC 1.13.11.34
   5(S)-Hydroperoxyeicosatetraenoic Acid → H2O + Leukotriene A4  (cytoplasm)
   Genes: 100772492

5. Leukotriene A-4 hydrolase, EC 3.3.2.6
   H2O + Leukotriene A4 → Leukotriene B4  (cytoplasm)
   Genes: 100753500

6. Carbonyl Reductase (NADPH)
   Leukotriene B4 + NAD+ ⇌ 12-Oxo-Leukotriene B4 + H+ + NADH  (cytoplasm)
   Genes: (100689021) or (100689019 and 100689020)

7. RE3430C
   12-Oxo-Leukotriene B4 + H+ + NADH ⇌ 10,11-Dihydro-12-Oxo-Ltb4 + NAD+  (cytoplasm)
   Genes: 100689019 and 100689020

8. Carbonyl Reductase (NADPH)
   10,11-Dihydro-12-Oxo-Ltb4 + H+ + NADPH ⇌ 10,11-Dihydro-Leukotriene B4 + NADP+  (cytoplasm)
   Genes: (100689021) or (100689019 and 100689020)

9. Leukotriene C4 synthase, EC 4.4.1.20
   Reduced Glutathione + Leukotriene A4 → Leukotriene C4  (endoplasmic_reticulum)
   Genes: (100759236) or (100764249)

10. Gamma-glutamyltransferase 5, EC 3.4.19.14
   H2O + Leukotriene C4 ⇌ L-Glutamate + Leukotriene D4  (endoplasmic_reticulum)
   Genes: 100764088

11. Cytochrome P450 4B1
   Arachidonate + H+ + NADPH + Oxygen → 12 Hydroxy Arachidonic Acid + H2O + NADP+  (endoplasmic_reticulum)
   Genes: 100771787

12. Cytochrome p450 4F12/4F2
   Arachidonate + H+ + NADPH + Oxygen → H2O + NADP+ + W-Hydroxyl Arachidonic Acid  (endoplasmic_reticulum)
   Genes: 100774306

13. Cytochrome p450 4F12/4F2
   H+ + Leukotriene B4 + NADPH + Oxygen → H2O + W-Hydroxyl Leukotriene B4 + NADP+  (endoplasmic_reticulum)
   Genes: (100774594) or (100761725) or (100774306)

14. Leukotriene-B4 20-Monooxygenase
   H+ + W-Hydroxyl Leukotriene B4 + NADPH + Oxygen → 20-Dihydroxyleukotriene B4 + H2O + NADP+  (endoplasmic_reticulum)
   Genes: (100761725) or (100774594) or (100772743)

15. Leukotriene-B4 20-Monooxygenase
   20-Dihydroxyleukotriene B4 + H+ + NADPH + Oxygen → 20-Trihydroxy-Leukotriene-B4 + H2O + NADP+  (endoplasmic_reticulum)
   Genes: (100761725) or (100774594) or (100772743)

16. Cytochrome p450 4F8
   Arachidonate + H+ + NADPH + Oxygen → 18 Hydroxy Arachidonic Acid + H2O + NADP+  (endoplasmic_reticulum)
   Genes: 100755384

17. Prostaglandin G/H synthase
   Arachidonate + H+ + NADPH + 2 Oxygen → H2O + NADP+ + Prostaglandin H2  (cytoplasm)
   Genes: (100751220) or (100770867)

18. Prostaglandin-H2 D-isomerase [Precursor], EC 5.3.99.2
   Prostaglandin H2 ⇌ Prostaglandin D2  (cytoplasm)
   Genes: (100762704) or (100768035)

19. (5Z, 13E)- (15S)-9Alpha, 11Alpha, 15-Trihydroxyprosta-5, 13-Dienoate:NADP+ 11-Oxidoreductase
   H+ + NADPH + Prostaglandin D2 ⇌ NADP+ + Prostaglandin F2Alpha  (cytoplasm)
   Genes: 100768666

20. Formation of 15-Keto-Prostaglandin F2A
   NAD+ + Prostaglandin F2Alpha ⇌ 15-Keto-Prostaglandin F2A + H+ + NADH  (cytoplasm)
   Genes: 100755116

21. HMR 1325
   NAD+ + Prostaglandin F2Alpha → H+ + NADH + Prostaglandin H2  (cytoplasm)
   Genes: 100768666

22. Prostaglandin E synthase, EC 5.3.99.3
   Prostaglandin H2 → Prostaglandin E2  (cytoplasm)
   Genes: (100774202) or (100758776) or (100770965)

23. Carbonyl reductase [NADPH] 1, EC 1.1.1.189
   H+ + NADPH + Prostaglandin E2 → NADP+ + Prostaglandin F2Alpha  (cytoplasm)
   Genes: 100689019 and 100689020

24. HMR 1321
   Prostaglandin-A2 + H2O ⇌ Prostaglandin E2  (cytoplasm)
   Genes: (100769100) or (100772350)

25. Prostaglandin G/H synthase
   Arachidonate + H+ + NADPH + 2 Oxygen → H2O + NADP+ + Prostaglandin H2  (endoplasmic_reticulum)
   Genes: (100751220) or (100770867)

26. Prostaglandin-H2 D-isomerase [Precursor], EC 5.3.99.2
   Prostaglandin H2 ⇌ Prostaglandin D2  (endoplasmic_reticulum)
   Genes: (100762704) or (100768035)

27. Prostaglandin E synthase, EC 5.3.99.3
   Prostaglandin H2 ⇌ Prostaglandin E2  (endoplasmic_reticulum)
   Genes: (100758776) or (100770965)

28. Prostaglandin I2 synthase, EC 5.3.99.4
   Prostaglandin H2 ⇌ Prostaglandin I2  (endoplasmic_reticulum)
   Genes: 100757024

29. Thromboxane-A synthase, EC 5.3.99.5
   Prostaglandin H2 → Thromboxane A2  (endoplasmic_reticulum)
   Genes: 100772642

30. Carbonyl Reductase (NADPH)
   Leukotriene B4 + NAD+ ⇌ 12-Oxo-Leukotriene B4 + H+ + NADH  (mitochondrion)
   Genes: 100771290

31. Carbonyl Reductase (NADPH)
   Leukotriene B4 + NAD+ ⇌ 12-Oxo-Leukotriene B4 + H+ + NADH  (peroxisome)
   Genes: 100771290

32. Alcohol Dehydrogenase
   W-Hydroxyl Leukotriene B4 + NAD+ ⇌ 20-Oxo-Leukotriene B4 + H+ + NADH  (mitochondrion)
   Genes: 100764101

33. Aldehyde Dehydrogenase (NAD+)
   20-Oxo-Leukotriene B4 + H2O + NAD+ ⇌ 2 H+ + W-Carboxy Leukotriene B4 + NADH  (mitochondrion)
   Genes: (100772225) or (100765516) or (100756509)

34. Carbonyl Reductase (NADPH)
   H+ + W-Carboxy Leukotriene B4 + NADPH ⇌ 20-COOH-10,11-Dihydro-Leukotriene B4 + NADP+  (mitochondrion)
   Genes: 100771290

35. Aldehyde Dehydrogenase (NAD+)
   20-Oxo-Leukotriene B4 + H2O + NAD+ ⇌ 2 H+ + W-Carboxy Leukotriene B4 + NADH  (cytoplasm)
   Genes: (100758951) or (100757371)

36. Carbonyl Reductase (NADPH)
   H+ + W-Carboxy Leukotriene B4 + NADPH ⇌ 20-COOH-10,11-Dihydro-Leukotriene B4 + NADP+  (cytoplasm)
   Genes: (100689021) or (100689019 and 100689020)

37. Aldehyde Dehydrogenase (NAD+)
   20-Oxo-Leukotriene B4 + H2O + NAD+ ⇌ 2 H+ + W-Carboxy Leukotriene B4 + NADH  (endoplasmic_reticulum)
   Genes: (100757658) or (100757371)

38. Carbonyl Reductase (NADPH)
   6-Trans-Leukotriene B4 (5S,12R-Dihydroxy-6E,8E,10E,14Z-Eicosatetraenoic Acid) + NADP+ ⇌ 5-Oxo-6-Trans-Leukotriene B4 + H+ + NADPH  (cytoplasm)
   Genes: (100689021) or (100689019 and 100689020)

39. Carbonyl Reductase (NADPH)
   10,11-Dihydro-12-Oxo-Ltb4 + H+ + NADPH ⇌ 10,11-Dihydro-12-Epi-Leukotriene B4 + NADP+  (mitochondrion)
   Genes: 100771290

40. Carbonyl Reductase (NADPH)
   10,11-Dihydro-12-Oxo-Ltb4 + H+ + NADPH ⇌ 10,11-Dihydro-12-Epi-Leukotriene B4 + NADP+  (peroxisome)
   Genes: 100771290

41. Prostaglandin-Endoperoxide Synthase
   Oxygen + Timnodonic Acid C20:5, N-3 → 15(S)-Hydroperoxy-Epe  (endoplasmic_reticulum)
   Genes: (100770867) or (100751220)

42. Carbonyl Reductase (NADPH)
   H+ + W-Carboxy Leukotriene B4 + NADPH ⇌ 20-COOH-10,11-Dihydro-Leukotriene B4 + NADP+  (peroxisome)
   Genes: 100771290

43. Prostaglandin-Endoperoxide Synthase
   Arachidonate + 2 Oxygen → Prostaglandin-G2  (endoplasmic_reticulum)
   Genes: (100751220) or (100770867)

44. Prostaglandin-Endoperoxide Synthase
   Prostaglandin-G2 + 2 H+ → H2O + Prostaglandin H2  (endoplasmic_reticulum)
   Genes: (100751220) or (100770867)

45. Arachidonate 15-Lipoxygenase
   Dihomo-Gamma-Linolenate + Oxygen → 15-Hydroperoxyeicosa-8Z,11Z,13E-Trienoate  (cytoplasm)
   Genes: 100754473

46. Prostaglandin-Endoperoxide Synthase
   Dihomo-Gamma-Linolenate + 2 Oxygen → Prostaglandin G1  (cytoplasm)
   Genes: (100751220) or (100770867)

Genes: 100764620, 100754473, 100772492, 100689019, 100689020, 100764088, 100753500, 100759236, 100764249, 100771787, 100774306, 100774594, 100761725, 100755384, 100762704, 100768035, 100758776, 100770965, 100757024, 100751220, 100770867, 100772642, 100689021, 100771290, 100764101, 100758951, 100757371, 100772225, 100765516, 100756509, 100757658, 100772743, 100755116, 100774202, 100769100, 100772350, 100768666

Subsystem: EICOSANOID METABOLISM